Reactions with no subsystem in Homo sapiens (part 5 of 9)
Subsystem of ecModel (SysBioChalmers/EnzymeConstrained_humanModels), a genome-scale metabolic model of Homo sapiens. It holds 3327 reactions and 2725 genes.

reaction | equation | compartment | EC | gene rule | PMID
HMR_5286No18: (No18) | 7.63126e-07 prot_P43234 [extracellular] + pmet_HMR_5286 [lysosome] → 96 ADP [lysosome] + 10 alanine [lysosome] + 4 arginine [lysosome] + 3 asparagine [lysosome] + 9 aspartate [lysosome] + 8 cysteine [lysosome] + 11 glutamate [lysosome] + 4 glutamine [lysosome] + 13 glycine [lysosome] + 3 histidine [lysosome] + 12 isoleucine [lysosome] + 28 leucine [lysosome] + 11 lysine [lysosome] + 4 methionine [lysosome] + 5 phenylalanine [lysosome] + 96 Pi [lysosome] + 19 proline [lysosome] + 20 serine [lysosome] + 10 threonine [lysosome] + 3 tryptophan [lysosome] + 4 tyrosine [lysosome] + 12 valine [lysosome] | several | - | CTSO | -
HMR_5287No18: (No18) | 7.63126e-07 prot_P43234 [extracellular] + pmet_HMR_5287 [lysosome] → 162 ADP [lysosome] + 38 alanine [lysosome] + 23 arginine [lysosome] + 5 asparagine [lysosome] + 14 aspartate [lysosome] + 6 cysteine [lysosome] + 15 glutamate [lysosome] + 7 glutamine [lysosome] + 28 glycine [lysosome] + 10 histidine [lysosome] + 6 isoleucine [lysosome] + 37 leucine [lysosome] + 14 lysine [lysosome] + 14 methionine [lysosome] + 10 phenylalanine [lysosome] + 162 Pi [lysosome] + 26 proline [lysosome] + 25 serine [lysosome] + 10 threonine [lysosome] + 3 tryptophan [lysosome] + 14 tyrosine [lysosome] + 20 valine [lysosome] | several | - | CTSO | -
prot_P43235_exchange | → prot_P43235 | extracellular | - | CTSK | -
HMR_5263No11: (No11) | pmet_HMR_5263 [lysosome] + 3.0525e-06 prot_P43235 [extracellular] → 209 ADP [lysosome] + 26 alanine [lysosome] + 7 arginine [lysosome] + 19 asparagine [lysosome] + 24 aspartate [lysosome] + 3 cysteine [lysosome] + 32 glutamate [lysosome] + 18 glutamine [lysosome] + 24 glycine [lysosome] + 13 histidine [lysosome] + 20 isoleucine [lysosome] + 51 leucine [lysosome] + 34 lysine [lysosome] + 10 methionine [lysosome] + 27 phenylalanine [lysosome] + 209 Pi [lysosome] + 19 proline [lysosome] + 25 serine [lysosome] + 30 threonine [lysosome] + 3 tryptophan [lysosome] + 6 tyrosine [lysosome] + 27 valine [lysosome] | several | - | CTSK | -
HMR_5274No11: (No11) | 3.0525e-06 prot_P43235 [extracellular] + pmet_HMR_5274 [lysosome] → 203 ADP [lysosome] + 30 alanine [lysosome] + 9 arginine [lysosome] + 21 asparagine [lysosome] + 25 aspartate [lysosome] + 12 cysteine [lysosome] + 25 glutamate [lysosome] + 17 glutamine [lysosome] + 31 glycine [lysosome] + 13 histidine [lysosome] + 18 isoleucine [lysosome] + 31 leucine [lysosome] + 35 lysine [lysosome] + 5 methionine [lysosome] + 8 phenylalanine [lysosome] + 203 Pi [lysosome] + 21 proline [lysosome] + 18 serine [lysosome] + 22 threonine [lysosome] + 8 tryptophan [lysosome] + 21 tyrosine [lysosome] + 36 valine [lysosome] | several | - | CTSK | -
HMR_5282No11: (No11) | 3.0525e-06 prot_P43235 [extracellular] + pmet_HMR_5282 [lysosome] → 158 ADP [lysosome] + 39 alanine [lysosome] + 34 arginine [lysosome] + asparagine [lysosome] + 11 aspartate [lysosome] + 2 cysteine [lysosome] + 40 glutamate [lysosome] + 32 glutamine [lysosome] + 18 glycine [lysosome] + 2 histidine [lysosome] + 2 isoleucine [lysosome] + 41 leucine [lysosome] + 13 lysine [lysosome] + 8 methionine [lysosome] + 4 phenylalanine [lysosome] + 158 Pi [lysosome] + 8 proline [lysosome] + 14 serine [lysosome] + 12 threonine [lysosome] + 8 tryptophan [lysosome] + 4 tyrosine [lysosome] + 24 valine [lysosome] | several | - | CTSK | -
HMR_5284No11: (No11) | 3.0525e-06 prot_P43235 [extracellular] + pmet_HMR_5284 [lysosome] → 133 ADP [lysosome] + 23 alanine [lysosome] + 17 arginine [lysosome] + 5 asparagine [lysosome] + 16 aspartate [lysosome] + 30 glutamate [lysosome] + 19 glutamine [lysosome] + 11 glycine [lysosome] + 6 histidine [lysosome] + 41 leucine [lysosome] + 22 lysine [lysosome] + 4 methionine [lysosome] + 8 phenylalanine [lysosome] + 133 Pi [lysosome] + 10 proline [lysosome] + 16 serine [lysosome] + 12 threonine [lysosome] + 5 tryptophan [lysosome] + 7 tyrosine [lysosome] + 15 valine [lysosome] | several | - | CTSK | -
HMR_5286No11: (No11) | 3.0525e-06 prot_P43235 [extracellular] + pmet_HMR_5286 [lysosome] → 96 ADP [lysosome] + 10 alanine [lysosome] + 4 arginine [lysosome] + 3 asparagine [lysosome] + 9 aspartate [lysosome] + 8 cysteine [lysosome] + 11 glutamate [lysosome] + 4 glutamine [lysosome] + 13 glycine [lysosome] + 3 histidine [lysosome] + 12 isoleucine [lysosome] + 28 leucine [lysosome] + 11 lysine [lysosome] + 4 methionine [lysosome] + 5 phenylalanine [lysosome] + 96 Pi [lysosome] + 19 proline [lysosome] + 20 serine [lysosome] + 10 threonine [lysosome] + 3 tryptophan [lysosome] + 4 tyrosine [lysosome] + 12 valine [lysosome] | several | - | CTSK | -
HMR_5287No11: (No11) | 3.0525e-06 prot_P43235 [extracellular] + pmet_HMR_5287 [lysosome] → 162 ADP [lysosome] + 38 alanine [lysosome] + 23 arginine [lysosome] + 5 asparagine [lysosome] + 14 aspartate [lysosome] + 6 cysteine [lysosome] + 15 glutamate [lysosome] + 7 glutamine [lysosome] + 28 glycine [lysosome] + 10 histidine [lysosome] + 6 isoleucine [lysosome] + 37 leucine [lysosome] + 14 lysine [lysosome] + 14 methionine [lysosome] + 10 phenylalanine [lysosome] + 162 Pi [lysosome] + 26 proline [lysosome] + 25 serine [lysosome] + 10 threonine [lysosome] + 3 tryptophan [lysosome] + 14 tyrosine [lysosome] + 20 valine [lysosome] | several | - | CTSK | -
prot_P43251_exchange | → prot_P43251 | extracellular | - | BTD | -
prot_P43304_exchange | → prot_P43304 | extracellular | - | GPD2 | -
prot_P43353_exchange | → prot_P43353 | extracellular | - | ALDH3B1 | -
HMR_9569No1: (No1) | 5.24109e-06 prot_P43353 + pmet_HMR_9569 → Pi + PNP | extracellular | - | ALDH3B1 | -
prot_P43356_exchange | → prot_P43356 | extracellular | - | MAGEA2B | -
prot_P43378_exchange | → prot_P43378 | extracellular | - | PTPN9 | -
prot_P43403_exchange | → prot_P43403 | extracellular | - | ZAP70 | -
prot_P43405_exchange | → prot_P43405 | extracellular | - | SYK | -
prot_P43490_exchange | → prot_P43490 | extracellular | - | NAMPT | -
prot_P45381_exchange | → prot_P45381 | extracellular | - | ASPA | -
prot_P45954_exchange | → prot_P45954 | extracellular | - | ACADSB | -
prot_P45983_exchange | → prot_P45983 | extracellular | - | MAPK8 | -
prot_P45984_exchange | → prot_P45984 | extracellular | - | MAPK9 | -
prot_P45985_exchange | → prot_P45985 | extracellular | - | MAP2K4 | -
prot_P46019_exchange | → prot_P46019 | extracellular | - | PHKA2 | -
prot_P46020_exchange | → prot_P46020 | extracellular | - | PHKA1 | -
prot_P46063_exchange | → prot_P46063 | extracellular | - | RECQL | -
prot_P46100_exchange | → prot_P46100 | extracellular | - | ATRX | -
prot_P46439_exchange | → prot_P46439 | extracellular | - | GSTM5 | -
prot_P46459_exchange | → prot_P46459 | extracellular | - | NSF | -
prot_P46597_exchange | → prot_P46597 | extracellular | - | ENSG00000196433 | -
prot_P46734_exchange | → prot_P46734 | extracellular | - | MAP2K3 | -
prot_P46926_exchange | → prot_P46926 | extracellular | - | GNPDA1 | -
prot_P46952_exchange | → prot_P46952 | extracellular | - | HAAO | -
prot_P46976_exchange | → prot_P46976 | extracellular | - | GYG1 | -
prot_P46977_exchange | → prot_P46977 | extracellular | - | STT3A | -
prot_P47712_exchange | → prot_P47712 | extracellular | - | PLA2G4A | -
prot_P47895_exchange | → prot_P47895 | extracellular | - | ALDH1A3 | -
HMR_9569No13: (No13) | 5.24109e-06 prot_P47895 + pmet_HMR_9569 → Pi + PNP | extracellular | - | ALDH1A3 | -
prot_P47897_exchange | → prot_P47897 | extracellular | - | QARS1 | -
prot_P47985_exchange | → prot_P47985 | extracellular | - | UQCRFS1 | -
prot_P47989_exchange | → prot_P47989 | extracellular | - | XDH | -
prot_P48029_exchange | → prot_P48029 | extracellular | - | SLC6A8 | -
prot_P48047_exchange | → prot_P48047 | extracellular | - | ATP5PO | -
prot_P48052_exchange | → prot_P48052 | extracellular | - | CPA2 | -
RE2270ENo2: Carboxypeptidase A (No2) | pmet_RE2270E + 3.07617e-06 prot_P48052 → leucine + kinetensin 1-8 | extracellular | - | CPA2 | -
RE2273ENo2: Carboxypeptidase A (No2) | 3.07617e-06 prot_P48052 + pmet_RE2273E → leucine + neuromedin N(1-4) | extracellular | - | CPA2 | -
RE2270E_REVNo2: Carboxypeptidase A (reversible) (No2) | 3.07617e-06 prot_P48052 + pmet_RE2270E_REV → H2O + kinetensin | extracellular | - | CPA2 | -
RE2273E_REVNo2: Carboxypeptidase A (reversible) (No2) | 3.07617e-06 prot_P48052 + pmet_RE2273E_REV → H2O + neuromedin N | extracellular | - | CPA2 | -
prot_P48060_exchange | → prot_P48060 | extracellular | - | GLIPR1 | -
prot_P48163_exchange | → prot_P48163 | extracellular | - | ME1 | -
prot_P48200_exchange | → prot_P48200 | extracellular | - | IREB2 | -
prot_P48201_exchange | → prot_P48201 | extracellular | - | ATP5MC3 | -
prot_P48426_exchange | → prot_P48426 | extracellular | - | PIP4K2A | -
prot_P48448_exchange | → prot_P48448 | extracellular | - | ALDH3B2 | -
prot_P48449_exchange | → prot_P48449 | extracellular | - | LSS | -
prot_P48454_exchange | → prot_P48454 | extracellular | - | PPP3CC | -
prot_P48506_exchange | → prot_P48506 | extracellular | - | GCLC | -
prot_P48507_exchange | → prot_P48507 | extracellular | - | GCLM | -
prot_P48637_exchange | → prot_P48637 | extracellular | - | GSS | -
prot_P48651_exchange | → prot_P48651 | extracellular | - | PTDSS1 | -
prot_P48728_exchange | → prot_P48728 | extracellular | - | AMT | -
prot_P48729_exchange | → prot_P48729 | extracellular | - | CSNK1A1 | -
prot_P48730_exchange | → prot_P48730 | extracellular | - | CSNK1D | -
prot_P48735_exchange | → prot_P48735 | extracellular | - | IDH2 | -
prot_P48736_exchange | → prot_P48736 | extracellular | - | PIK3CG | -
prot_P48775_exchange | → prot_P48775 | extracellular | - | TDO2 | -
prot_P49005_exchange | → prot_P49005 | extracellular | - | POLD2 | -
prot_P49137_exchange | → prot_P49137 | extracellular | - | MAPKAPK2 | -
prot_P49189_exchange | → prot_P49189 | extracellular | - | ALDH9A1 | -
prot_P49247_exchange | → prot_P49247 | extracellular | - | RPIA | -
prot_P49326_exchange | → prot_P49326 | extracellular | - | FMO5 | -
prot_P49327_exchange | → prot_P49327 | extracellular | - | FASN | -
prot_P49336_exchange | → prot_P49336 | extracellular | - | CDK8 | -
prot_P49354_exchange | → prot_P49354 | extracellular | - | FNTA | -
prot_P49356_exchange | → prot_P49356 | extracellular | - | FNTB | -
prot_P49366_exchange | → prot_P49366 | extracellular | - | DHPS | -
prot_P49411_exchange | → prot_P49411 | extracellular | - | TUFM | -
HMR_4136No14: (No14) | pmet_HMR_4136 + 0.00015873 prot_P49411 → GDP + Pi | extracellular | - | TUFM | -
prot_P49419_exchange | → prot_P49419 | extracellular | - | ALDH7A1 | -
prot_P49441_exchange | → prot_P49441 | extracellular | - | INPP1 | -
prot_P49448_exchange | → prot_P49448 | extracellular | - | GLUD2 | -
prot_P49585_exchange | → prot_P49585 | extracellular | - | PCYT1A | -
prot_P49588_exchange | → prot_P49588 | extracellular | - | AARS1 | -
prot_P49589_exchange | → prot_P49589 | extracellular | - | CARS1 | -
prot_P49590_exchange | → prot_P49590 | extracellular | - | HARS2 | -
prot_P49591_exchange | → prot_P49591 | extracellular | - | SARS1 | -
prot_P49593_exchange | → prot_P49593 | extracellular | - | PPM1F | -
prot_P49619_exchange | → prot_P49619 | extracellular | - | DGKG | -
prot_P49641_exchange | → prot_P49641 | extracellular | - | MAN2A2 | -
prot_P49674_exchange | → prot_P49674 | extracellular | - | CSNK1E | -
prot_P49736_exchange | → prot_P49736 | extracellular | - | MCM2 | -
prot_P49748_exchange | → prot_P49748 | extracellular | - | ACADVL | -
prot_P49753_exchange | → prot_P49753 | extracellular | - | ACOT2 | -
HMR_1066No7: (No7) | 8.41751e-07 prot_P49753 [extracellular] + pmet_HMR_1066 [cytosol] → 7,8-epoxy-(4Z,10Z)-hexadecadienoic acid [cytosol] + acetyl-CoA [cytosol] + AMP [cytosol] + H+ [cytosol] + H2O2 [cytosol] + NADH [cytosol] + PPi [cytosol] | several | - | ACOT2 | -
HMR_1069No7: (No7) | 8.41751e-07 prot_P49753 [extracellular] + pmet_HMR_1069 [cytosol] → 10,11-epoxy-(4Z,7Z)-hexadecadienoic acid [cytosol] + acetyl-CoA [cytosol] + AMP [cytosol] + H+ [cytosol] + H2O2 [cytosol] + NADH [cytosol] + PPi [cytosol] | several | - | ACOT2 | -
prot_P49759_exchange | → prot_P49759 | extracellular | - | CLK1 | -
prot_P49760_exchange | → prot_P49760 | extracellular | - | CLK2 | -
prot_P49761_exchange | → prot_P49761 | extracellular | - | CLK3 | -
prot_P49790_exchange | → prot_P49790 | extracellular | - | NUP153 | -
prot_P49792_exchange | → prot_P49792 | extracellular | - | RANBP2 | -
prot_P49821_exchange | → prot_P49821 | extracellular | - | NDUFV1 | -
prot_P49842_exchange | → prot_P49842 | extracellular | - | WHR1 | -
prot_P49888_exchange | → prot_P49888 | extracellular | - | SULT1E1 | -
prot_P49895_exchange | → prot_P49895 | extracellular | - | DIO1 | -
prot_P49902_exchange | → prot_P49902 | extracellular | - | NT5C2 | -
HMR_4081No2: (No2) | 9.61169e-07 prot_P49902 + pmet_HMR_4081 → adenosine + Pi | extracellular | - | NT5C2 | -
HMR_4450No2: (No2) | 9.61169e-07 prot_P49902 + pmet_HMR_4450 → guanosine + Pi | extracellular | - | NT5C2 | -
HMR_4179No2: (No2) | 9.61169e-07 prot_P49902 + pmet_HMR_4179 → cytidine + Pi | extracellular | - | NT5C2 | -
prot_P49914_exchange | → prot_P49914 | extracellular | - | MTHFS | -
prot_P49915_exchange | → prot_P49915 | extracellular | - | GMPS | -
prot_P49961_exchange | → prot_P49961 | extracellular | - | ENTPD1 | -
HMR_4134No2: (No2) | 2.67867e-06 prot_P49961 + pmet_HMR_4134 → GMP + Pi | extracellular | - | ENTPD1 | -
HMR_4290No1: (No1) | 2.63797e-06 prot_P49961 + pmet_HMR_4290 → IDP + Pi | extracellular | - | ENTPD1 | -
HMR_4060No2: (No2) | 3.43359e-06 prot_P49961 + pmet_HMR_4060 → Pi + UMP | extracellular | - | ENTPD1 | -
HMR_4183No1: (No1) | 2.09486e-07 prot_P49961 + pmet_HMR_4183 → CMP + Pi | extracellular | - | ENTPD1 | -
HMR_4192No1: (No1) | 2.09486e-07 prot_P49961 + pmet_HMR_4192 → CDP + Pi | extracellular | - | ENTPD1 | -
HMR_3999No1: (No1) | 3.5935e-06 prot_P49961 + pmet_HMR_3999 → AMP + Pi | extracellular | - | ENTPD1 | -
HMR_4061No1: (No1) | 2.68644e-06 prot_P49961 + pmet_HMR_4061 → Pi + UDP | extracellular | - | ENTPD1 | -
HMR_4136No6: (No6) | 3.43359e-06 prot_P49961 + pmet_HMR_4136 → GDP + Pi | extracellular | - | ENTPD1 | -
HMR_4342No2: (No2) | 3.47657e-06 prot_P49961 + pmet_HMR_4342 → IMP + Pi | extracellular | - | ENTPD1 | -
HMR_8474No2: (No2) | 3.22997e-07 prot_P49961 + pmet_HMR_8474 → AMP + 2 Pi | extracellular | - | ENTPD1 | -
r0181No1: ITP Diphosphohydrolase (No1) | 2.63797e-06 prot_P49961 + pmet_r0181 → H+ + IDP + Pi | extracellular | - | ENTPD1 | -
r0494No1: DTDP Diphosphohydrolase (No1) | 2.09486e-07 prot_P49961 + pmet_r0494 → H+ + Pi + dTMP | extracellular | - | ENTPD1 | -
r0497No1: DTTP Nucleotidohydrolase (No1) | 9.77746e-08 prot_P49961 + pmet_r0497 → H+ + Pi + dTDP | extracellular | - | ENTPD1 | -
r0181_REVNo1: ITP Diphosphohydrolase (reversible) (No1) | 3.47657e-06 prot_P49961 + pmet_r0181_REV → H2O + ITP | extracellular | - | ENTPD1 | -
r0494_REVNo1: DTDP Diphosphohydrolase (reversible) (No1) | 2.09486e-07 prot_P49961 + pmet_r0494_REV → H2O + dTDP | extracellular | - | ENTPD1 | -
r0497_REVNo1: DTTP Nucleotidohydrolase (reversible) (No1) | 2.09486e-07 prot_P49961 + pmet_r0497_REV → H2O + dTTP | extracellular | - | ENTPD1 | -
prot_P50053_exchange | → prot_P50053 | extracellular | - | KHK | -
prot_P50120_exchange | → prot_P50120 | extracellular | - | RBP2 | -
prot_P50135_exchange | → prot_P50135 | extracellular | - | HNMT | -
prot_P50213_exchange | → prot_P50213 | extracellular | - | IDH3A | -
prot_P50225_exchange | → prot_P50225 | extracellular | - | SULT1A1 | -
prot_P50226_exchange | → prot_P50226 | extracellular | - | SULT1A2 | -
prot_P50336_exchange | → prot_P50336 | extracellular | - | PPOX | -
prot_P50416_exchange | → prot_P50416 | extracellular | - | CPT1A | -
prot_P50440_exchange | → prot_P50440 | extracellular | - | GATM | -
prot_P50570_exchange | → prot_P50570 | extracellular | - | DNM2 | -
HMR_4136No2: (No2) | pmet_HMR_4136 + 0.00015873 prot_P50570 → GDP + Pi | extracellular | - | DNM2 | -
prot_P50613_exchange | → prot_P50613 | extracellular | - | CDK7 | -
prot_P50747_exchange | → prot_P50747 | extracellular | - | HLCS | -
prot_P50750_exchange | → prot_P50750 | extracellular | - | CDK9 | -
prot_P50897_exchange | → prot_P50897 | extracellular | - | PPT1 | -
prot_P50993_exchange | → prot_P50993 | extracellular | - | ATP1A2 | -
prot_P51160_exchange | → prot_P51160 | extracellular | - | PDE6C | -
prot_P51161_exchange | → prot_P51161 | extracellular | - | FABP6 | -
prot_P51164_exchange | → prot_P51164 | extracellular | - | ATP4B | -
prot_P51178_exchange | → prot_P51178 | extracellular | - | PLCD1 | -
prot_P51451_exchange | → prot_P51451 | extracellular | - | BLK | -
prot_P51452_exchange | → prot_P51452 | extracellular | - | DUSP3 | -
prot_P51460_exchange | → prot_P51460 | extracellular | - | INSL3 | -
prot_P51530_exchange | → prot_P51530 | extracellular | - | DNA2 | -
prot_P51553_exchange | → prot_P51553 | extracellular | - | IDH3G | -
prot_P51570_exchange | → prot_P51570 | extracellular | - | GALK1 | -
prot_P51571_exchange | → prot_P51571 | extracellular | - | SSR4 | -
prot_P51572_exchange | → prot_P51572 | extracellular | - | BCAP31 | -
prot_P51589_exchange | → prot_P51589 | extracellular | - | CYP2J2 | -
prot_P51606_exchange | → prot_P51606 | extracellular | - | RENBP | -
prot_P51617_exchange | → prot_P51617 | extracellular | - | IRAK1 | -
prot_P51648_exchange | → prot_P51648 | extracellular | - | ALDH3A2 | -
prot_P51649_exchange | → prot_P51649 | extracellular | - | ALDH5A1 | -
prot_P51659_exchange | → prot_P51659 | extracellular | - | HSD17B4 | -
HMR_1066No10: (No10) | 1.41723e-06 prot_P51659 [extracellular] + pmet_HMR_1066 [cytosol] → 7,8-epoxy-(4Z,10Z)-hexadecadienoic acid [cytosol] + acetyl-CoA [cytosol] + AMP [cytosol] + H+ [cytosol] + H2O2 [cytosol] + NADH [cytosol] + PPi [cytosol] | several | - | HSD17B4 | -
HMR_1069No10: (No10) | 1.41723e-06 prot_P51659 [extracellular] + pmet_HMR_1069 [cytosol] → 10,11-epoxy-(4Z,7Z)-hexadecadienoic acid [cytosol] + acetyl-CoA [cytosol] + AMP [cytosol] + H+ [cytosol] + H2O2 [cytosol] + NADH [cytosol] + PPi [cytosol] | several | - | HSD17B4 | -
PROFVSCOAhcNo3: beta oxidation (4 cycles) & CYP oxidation of fluvastatin-CoA to des-isoproylpropionic-acid-fluvastatin-CoA in hepatocytes (No3) | 1.41723e-06 prot_P51659 [extracellular] + pmet_PROFVSCOAhc [peroxisome] → 4 acetyl-CoA [peroxisome] + 4 H+ [peroxisome] + 2 H2O [peroxisome] + 2 H2O2 [peroxisome] + 4 NADH [peroxisome] + NADP+ [peroxisome] + des-isoproylpropionic-acid-fluvastatin-CoA [peroxisome] | several | - | HSD17B4 | -
prot_P51687_exchange | → prot_P51687 | extracellular | - | SUOX | -
prot_P51688_exchange | → prot_P51688 | extracellular | - | SGSH | -
prot_P51689_exchange | → prot_P51689 | extracellular | - | ARSD | -
prot_P51690_exchange | → prot_P51690 | extracellular | - | ARSL | -
prot_P51812_exchange | → prot_P51812 | extracellular | - | RPS6KA3 | -
prot_P51813_exchange | → prot_P51813 | extracellular | - | BMX | -
prot_P51817_exchange | → prot_P51817 | extracellular | - | PRKX | -
prot_P51828_exchange | → prot_P51828 | extracellular | - | ADCY7 | -
prot_P51854_exchange | → prot_P51854 | extracellular | - | TKTL1 | -
prot_P51857_exchange | → prot_P51857 | extracellular | - | AKR1D1 | -
prot_P51955_exchange | → prot_P51955 | extracellular | - | NEK2 | -
prot_P51956_exchange | → prot_P51956 | extracellular | - | NEK3 | -
prot_P51957_exchange | → prot_P51957 | extracellular | - | NEK4 | -
prot_P51970_exchange | → prot_P51970 | extracellular | - | NDUFA8 | -
prot_P51993_exchange | → prot_P51993 | extracellular | - | FUT6 | -
prot_P52209_exchange | → prot_P52209 | extracellular | - | PGD | -
prot_P52333_exchange | → prot_P52333 | extracellular | - | JAK3 | -
prot_P52429_exchange | → prot_P52429 | extracellular | - | DGKE | -
prot_P52564_exchange | → prot_P52564 | extracellular | - | MAP2K6 | -
prot_P52788_exchange | → prot_P52788 | extracellular | - | SMS | -
prot_P52789_exchange | → prot_P52789 | extracellular | - | HK2 | -
prot_P52790_exchange | → prot_P52790 | extracellular | - | HK3 | -
prot_P52824_exchange | → prot_P52824 | extracellular | - | DGKQ | -
prot_P52848_exchange | → prot_P52848 | extracellular | - | NDST1 | -
prot_P52849_exchange | → prot_P52849 | extracellular | - | NDST2 | -
prot_P52895_exchange | → prot_P52895 | extracellular | - | AKR1C2 | -
prot_P52948_exchange | → prot_P52948 | extracellular | - | NUP98 | -
prot_P52961_exchange | → prot_P52961 | extracellular | - | ART1 | -
prot_P53004_exchange | → prot_P53004 | extracellular | - | BLVRA | -
prot_P53041_exchange | → prot_P53041 | extracellular | - | PPP5C | -
prot_P53350_exchange | → prot_P53350 | extracellular | - | PLK1 | -
prot_P53355_exchange | → prot_P53355 | extracellular | - | DAPK1 | -
prot_P53396_exchange | → prot_P53396 | extracellular | - | ACLY | -
prot_P53597_exchange | → prot_P53597 | extracellular | - | SUCLG1 | -
prot_P53602_exchange | → prot_P53602 | extracellular | - | MVD | -
prot_P53634_exchange | → prot_P53634 | extracellular | - | CTSC | -
HMR_5263No6: (No6) | pmet_HMR_5263 [lysosome] + 9.48047e-07 prot_P53634 [extracellular] → 209 ADP [lysosome] + 26 alanine [lysosome] + 7 arginine [lysosome] + 19 asparagine [lysosome] + 24 aspartate [lysosome] + 3 cysteine [lysosome] + 32 glutamate [lysosome] + 18 glutamine [lysosome] + 24 glycine [lysosome] + 13 histidine [lysosome] + 20 isoleucine [lysosome] + 51 leucine [lysosome] + 34 lysine [lysosome] + 10 methionine [lysosome] + 27 phenylalanine [lysosome] + 209 Pi [lysosome] + 19 proline [lysosome] + 25 serine [lysosome] + 30 threonine [lysosome] + 3 tryptophan [lysosome] + 6 tyrosine [lysosome] + 27 valine [lysosome] | several | - | CTSC | -
HMR_5274No6: (No6) | 9.48047e-07 prot_P53634 [extracellular] + pmet_HMR_5274 [lysosome] → 203 ADP [lysosome] + 30 alanine [lysosome] + 9 arginine [lysosome] + 21 asparagine [lysosome] + 25 aspartate [lysosome] + 12 cysteine [lysosome] + 25 glutamate [lysosome] + 17 glutamine [lysosome] + 31 glycine [lysosome] + 13 histidine [lysosome] + 18 isoleucine [lysosome] + 31 leucine [lysosome] + 35 lysine [lysosome] + 5 methionine [lysosome] + 8 phenylalanine [lysosome] + 203 Pi [lysosome] + 21 proline [lysosome] + 18 serine [lysosome] + 22 threonine [lysosome] + 8 tryptophan [lysosome] + 21 tyrosine [lysosome] + 36 valine [lysosome] | several | - | CTSC | -
HMR_5282No6: (No6) | 9.48047e-07 prot_P53634 [extracellular] + pmet_HMR_5282 [lysosome] → 158 ADP [lysosome] + 39 alanine [lysosome] + 34 arginine [lysosome] + asparagine [lysosome] + 11 aspartate [lysosome] + 2 cysteine [lysosome] + 40 glutamate [lysosome] + 32 glutamine [lysosome] + 18 glycine [lysosome] + 2 histidine [lysosome] + 2 isoleucine [lysosome] + 41 leucine [lysosome] + 13 lysine [lysosome] + 8 methionine [lysosome] + 4 phenylalanine [lysosome] + 158 Pi [lysosome] + 8 proline [lysosome] + 14 serine [lysosome] + 12 threonine [lysosome] + 8 tryptophan [lysosome] + 4 tyrosine [lysosome] + 24 valine [lysosome] | several | - | CTSC | -
HMR_5284No6: (No6) | 9.48047e-07 prot_P53634 [extracellular] + pmet_HMR_5284 [lysosome] → 133 ADP [lysosome] + 23 alanine [lysosome] + 17 arginine [lysosome] + 5 asparagine [lysosome] + 16 aspartate [lysosome] + 30 glutamate [lysosome] + 19 glutamine [lysosome] + 11 glycine [lysosome] + 6 histidine [lysosome] + 41 leucine [lysosome] + 22 lysine [lysosome] + 4 methionine [lysosome] + 8 phenylalanine [lysosome] + 133 Pi [lysosome] + 10 proline [lysosome] + 16 serine [lysosome] + 12 threonine [lysosome] + 5 tryptophan [lysosome] + 7 tyrosine [lysosome] + 15 valine [lysosome] | several | - | CTSC | -
HMR_5286No6: (No6) | 9.48047e-07 prot_P53634 [extracellular] + pmet_HMR_5286 [lysosome] → 96 ADP [lysosome] + 10 alanine [lysosome] + 4 arginine [lysosome] + 3 asparagine [lysosome] + 9 aspartate [lysosome] + 8 cysteine [lysosome] + 11 glutamate [lysosome] + 4 glutamine [lysosome] + 13 glycine [lysosome] + 3 histidine [lysosome] + 12 isoleucine [lysosome] + 28 leucine [lysosome] + 11 lysine [lysosome] + 4 methionine [lysosome] + 5 phenylalanine [lysosome] + 96 Pi [lysosome] + 19 proline [lysosome] + 20 serine [lysosome] + 10 threonine [lysosome] + 3 tryptophan [lysosome] + 4 tyrosine [lysosome] + 12 valine [lysosome] | several | - | CTSC | -
HMR_5287No6: (No6) | 9.48047e-07 prot_P53634 [extracellular] + pmet_HMR_5287 [lysosome] → 162 ADP [lysosome] + 38 alanine [lysosome] + 23 arginine [lysosome] + 5 asparagine [lysosome] + 14 aspartate [lysosome] + 6 cysteine [lysosome] + 15 glutamate [lysosome] + 7 glutamine [lysosome] + 28 glycine [lysosome] + 10 histidine [lysosome] + 6 isoleucine [lysosome] + 37 leucine [lysosome] + 14 lysine [lysosome] + 14 methionine [lysosome] + 10 phenylalanine [lysosome] + 162 Pi [lysosome] + 26 proline [lysosome] + 25 serine [lysosome] + 10 threonine [lysosome] + 3 tryptophan [lysosome] + 14 tyrosine [lysosome] + 20 valine [lysosome] | several | - | CTSC | -
prot_P53667_exchange | → prot_P53667 | extracellular | - | LIMK1 | -
prot_P53671_exchange | → prot_P53671 | extracellular | - | LIMK2 | -
prot_P53701_exchange | → prot_P53701 | extracellular | - | HCCS | -
prot_P53778_exchange | → prot_P53778 | extracellular | - | MAPK12 | -
prot_P53779_exchange | → prot_P53779 | extracellular | - | MAPK10 | -
prot_P53816_exchange | → prot_P53816 | extracellular | - | PLAAT3 | -
prot_P54098_exchange | → prot_P54098 | extracellular | - | POLG | -
prot_P54108_exchange | → prot_P54108 | extracellular | - | CRISP3 | -
prot_P54132_exchange | → prot_P54132 | extracellular | - | BLM | -
prot_P54136_exchange | → prot_P54136 | extracellular | - | RARS1 | -
prot_P54315_exchange | → prot_P54315 | extracellular | - | PNLIPRP1 | -
HMR_0003No12: (No12) | pmet_HMR_0003 + 4.2735e-08 prot_P54315 → 1-acylglycerol-chylomicron pool + fatty acid-chylomicron pool | extracellular | - | PNLIPRP1 | -
LPSeNo6: Lipase (No6) | 3.10945e-08 prot_P54315 + pmet_LPSe → H+ + 1,2-diacylglycerol-LD-TAG pool + R Total 3 Position | extracellular | - | PNLIPRP1 | -
prot_P54317_exchange | → prot_P54317 | extracellular | - | PNLIPRP2 | -
LPSeNo7: Lipase (No7) | pmet_LPSe + 3.10945e-08 prot_P54317 → H+ + 1,2-diacylglycerol-LD-TAG pool + R Total 3 Position | extracellular | - | PNLIPRP2 | -
prot_P54577_exchange | → prot_P54577 | extracellular | - | YARS1 | -
prot_P54646_exchange | → prot_P54646 | extracellular | - | PRKAA2 | -
prot_P54687_exchange | → prot_P54687 | extracellular | - | BCAT1 | -
prot_P54707_exchange | → prot_P54707 | extracellular | - | ATP12A | -
prot_P54709_exchange | → prot_P54709 | extracellular | - | ATP1B3 | -
prot_P54750_exchange | → prot_P54750 | extracellular | - | PDE1A | -
prot_P54753_exchange | → prot_P54753 | extracellular | - | EPHB3 | -
prot_P54756_exchange | → prot_P54756 | extracellular | - | EPHA5 | -
prot_P54760_exchange | → prot_P54760 | extracellular | - | EPHB4 | -
prot_P54762_exchange | → prot_P54762 | extracellular | - | EPHB1 | -
prot_P54764_exchange | → prot_P54764 | extracellular | - | EPHA4 | -
prot_P54802_exchange | → prot_P54802 | extracellular | - | NAGLU | -
prot_P54803_exchange | → prot_P54803 | extracellular | - | GALC | -
prot_P54819_exchange | → prot_P54819 | extracellular | - | AK2 | -
prot_P54829_exchange | → prot_P54829 | extracellular | - | PTPN5 | -
prot_P54840_exchange | → prot_P54840 | extracellular | - | GYS2 | -
prot_P54855_exchange | → prot_P54855 | extracellular | - | UGT2B15 | -
prot_P54868_exchange | → prot_P54868 | extracellular | - | HMGCS2 | -
prot_P54886_exchange | → prot_P54886 | extracellular | - | ALDH18A1 | -
prot_P54922_exchange | → prot_P54922 | extracellular | - | ADPRH | -
prot_P55058_exchange | → prot_P55058 | extracellular | - | PLTP | -
prot_P55073_exchange | → prot_P55073 | extracellular | - | DIO3 | -
prot_P55084_exchange | → prot_P55084 | extracellular | - | HADHB | -
HMR_1066No12: (No12) | 1.87688e-05 prot_P55084 [extracellular] + pmet_HMR_1066 [cytosol] → 7,8-epoxy-(4Z,10Z)-hexadecadienoic acid [cytosol] + acetyl-CoA [cytosol] + AMP [cytosol] + H+ [cytosol] + H2O2 [cytosol] + NADH [cytosol] + PPi [cytosol] | several | - | HADHB | -
HMR_1069No12: (No12) | 1.87688e-05 prot_P55084 [extracellular] + pmet_HMR_1069 [cytosol] → 10,11-epoxy-(4Z,7Z)-hexadecadienoic acid [cytosol] + acetyl-CoA [cytosol] + AMP [cytosol] + H+ [cytosol] + H2O2 [cytosol] + NADH [cytosol] + PPi [cytosol] | several | - | HADHB | -
prot_P55157_exchange | → prot_P55157 | extracellular | - | MTTP | -
prot_P55263_exchange | → prot_P55263 | extracellular | - | ADK | -
prot_P55786_exchange | → prot_P55786 | extracellular | - | NPEPPS | -
HMR_4329No2: (No2) | 1.97006e-06 prot_P55786 + pmet_HMR_4329 → cysteine + glycine | extracellular | - | NPEPPS | -
prot_P55809_exchange | → prot_P55809 | extracellular | - | OXCT1 | -
prot_P56134_exchange | → prot_P56134 | extracellular | - | ATP5MF | -
prot_P56181_exchange | → prot_P56181 | extracellular | - | NDUFV3 | -
prot_P56192_exchange | → prot_P56192 | extracellular | - | MARS1 | -
prot_P56202_exchange | → prot_P56202 | extracellular | - | CTSW | -
HMR_5263No15: (No15) | pmet_HMR_5263 [lysosome] + 7.63126e-07 prot_P56202 [extracellular] → 209 ADP [lysosome] + 26 alanine [lysosome] + 7 arginine [lysosome] + 19 asparagine [lysosome] + 24 aspartate [lysosome] + 3 cysteine [lysosome] + 32 glutamate [lysosome] + 18 glutamine [lysosome] + 24 glycine [lysosome] + 13 histidine [lysosome] + 20 isoleucine [lysosome] + 51 leucine [lysosome] + 34 lysine [lysosome] + 10 methionine [lysosome] + 27 phenylalanine [lysosome] + 209 Pi [lysosome] + 19 proline [lysosome] + 25 serine [lysosome] + 30 threonine [lysosome] + 3 tryptophan [lysosome] + 6 tyrosine [lysosome] + 27 valine [lysosome] | several | - | CTSW | -
HMR_5274No15: (No15) | 7.63126e-07 prot_P56202 [extracellular] + pmet_HMR_5274 [lysosome] → 203 ADP [lysosome] + 30 alanine [lysosome] + 9 arginine [lysosome] + 21 asparagine [lysosome] + 25 aspartate [lysosome] + 12 cysteine [lysosome] + 25 glutamate [lysosome] + 17 glutamine [lysosome] + 31 glycine [lysosome] + 13 histidine [lysosome] + 18 isoleucine [lysosome] + 31 leucine [lysosome] + 35 lysine [lysosome] + 5 methionine [lysosome] + 8 phenylalanine [lysosome] + 203 Pi [lysosome] + 21 proline [lysosome] + 18 serine [lysosome] + 22 threonine [lysosome] + 8 tryptophan [lysosome] + 21 tyrosine [lysosome] + 36 valine [lysosome] | several | - | CTSW | -
HMR_5282No15: (No15) | 7.63126e-07 prot_P56202 [extracellular] + pmet_HMR_5282 [lysosome] → 158 ADP [lysosome] + 39 alanine [lysosome] + 34 arginine [lysosome] + asparagine [lysosome] + 11 aspartate [lysosome] + 2 cysteine [lysosome] + 40 glutamate [lysosome] + 32 glutamine [lysosome] + 18 glycine [lysosome] + 2 histidine [lysosome] + 2 isoleucine [lysosome] + 41 leucine [lysosome] + 13 lysine [lysosome] + 8 methionine [lysosome] + 4 phenylalanine [lysosome] + 158 Pi [lysosome] + 8 proline [lysosome] + 14 serine [lysosome] + 12 threonine [lysosome] + 8 tryptophan [lysosome] + 4 tyrosine [lysosome] + 24 valine [lysosome] | several | - | CTSW | -
HMR_5284No15: (No15) | 7.63126e-07 prot_P56202 [extracellular] + pmet_HMR_5284 [lysosome] → 133 ADP [lysosome] + 23 alanine [lysosome] + 17 arginine [lysosome] + 5 asparagine [lysosome] + 16 aspartate [lysosome] + 30 glutamate [lysosome] + 19 glutamine [lysosome] + 11 glycine [lysosome] + 6 histidine [lysosome] + 41 leucine [lysosome] + 22 lysine [lysosome] + 4 methionine [lysosome] + 8 phenylalanine [lysosome] + 133 Pi [lysosome] + 10 proline [lysosome] + 16 serine [lysosome] + 12 threonine [lysosome] + 5 tryptophan [lysosome] + 7 tyrosine [lysosome] + 15 valine [lysosome] | several | - | CTSW | -
HMR_5286No15: (No15) | 7.63126e-07 prot_P56202 [extracellular] + pmet_HMR_5286 [lysosome] → 96 ADP [lysosome] + 10 alanine [lysosome] + 4 arginine [lysosome] + 3 asparagine [lysosome] + 9 aspartate [lysosome] + 8 cysteine [lysosome] + 11 glutamate [lysosome] + 4 glutamine [lysosome] + 13 glycine [lysosome] + 3 histidine [lysosome] + 12 isoleucine [lysosome] + 28 leucine [lysosome] + 11 lysine [lysosome] + 4 methionine [lysosome] + 5 phenylalanine [lysosome] + 96 Pi [lysosome] + 19 proline [lysosome] + 20 serine [lysosome] + 10 threonine [lysosome] + 3 tryptophan [lysosome] + 4 tyrosine [lysosome] + 12 valine [lysosome] | several | - | CTSW | -
HMR_5287No15: (No15) | 7.63126e-07 prot_P56202 [extracellular] + pmet_HMR_5287 [lysosome] → 162 ADP [lysosome] + 38 alanine [lysosome] + 23 arginine [lysosome] + 5 asparagine [lysosome] + 14 aspartate [lysosome] + 6 cysteine [lysosome] + 15 glutamate [lysosome] + 7 glutamine [lysosome] + 28 glycine [lysosome] + 10 histidine [lysosome] + 6 isoleucine [lysosome] + 37 leucine [lysosome] + 14 lysine [lysosome] + 14 methionine [lysosome] + 10 phenylalanine [lysosome] + 162 Pi [lysosome] + 26 proline [lysosome] + 25 serine [lysosome] + 10 threonine [lysosome] + 3 tryptophan [lysosome] + 14 tyrosine [lysosome] + 20 valine [lysosome] | several | - | CTSW | -
prot_P56282_exchange | → prot_P56282 | extracellular | - | POLE2 | -
prot_P56381_exchange | → prot_P56381 | extracellular | - | ATP5F1E | -
prot_P56385_exchange | → prot_P56385 | extracellular | - | ATP5ME | -
prot_P56556_exchange | → prot_P56556 | extracellular | - | NDUFA6 | -
prot_P56597_exchange | → prot_P56597 | extracellular | - | NME5 | -
prot_P56937_exchange | → prot_P56937 | extracellular | - | HSD17B7 | -
prot_P57054_exchange | → prot_P57054 | extracellular | - | PIGP | -
prot_P57058_exchange | → prot_P57058 | extracellular | - | HUNK | -
prot_P57078_exchange | → prot_P57078 | extracellular | - | RIPK4 | -
prot_P57740_exchange | → prot_P57740 | extracellular | - | NUP107 | -
prot_P59796_exchange | → prot_P59796 | extracellular | - | GPX6 | -
HMR_4120No10: (No10) | 4.14594e-07 prot_P59796 + pmet_HMR_4120 → GSSG + 2 H2O | extracellular | - | GPX6 | -
HMR_1045No6: (No6) | 4.14594e-07 prot_P59796 + pmet_HMR_1045 → hepoxilin A3 | extracellular | - | GPX6 | -
HMR_1045_REVNo6: (reversible) (No6) | 4.14594e-07 prot_P59796 + pmet_HMR_1045_REV → 12(S)-HPETE | extracellular | - | GPX6 | -
prot_P60174_exchange | → prot_P60174 | extracellular | - | TPI1 | -
prot_P60484_exchange | → prot_P60484 | extracellular | - | PTEN | -
prot_P60510_exchange | → prot_P60510 | extracellular | - | PPP4C | -
prot_P60891_exchange | → prot_P60891 | extracellular | - | PRPS1 | -
prot_P61009_exchange | → prot_P61009 | extracellular | - | SPCS3 | -
prot_P61421_exchange | → prot_P61421 | extracellular | - | ATP6V0D1 | -
prot_P61457_exchange | → prot_P61457 | extracellular | - | PCBD1 | -
prot_P61599_exchange | → prot_P61599 | extracellular | - | NAA20 | -
prot_P61803_exchange | → prot_P61803 | extracellular | - | DAD1 | -
prot_P62136_exchange | → prot_P62136 | extracellular | - | PPP1CA | -
HMR_0032No5: (No5) | 1.63399e-06 prot_P62136 [extracellular] + pmet_HMR_0032 [cytosol] → 0.19 1,2-diacylglycerol-LD-TAG pool [cytosol] + 0.0014 1-acyl-PE pool [cytosol] + 0.0024 1-radyl-2-acyl-sn-glycero-3-phosphocholine [cytosol] + 0.0006 2-lysolecithin pool [cytosol] + 0.005 cholesterol [cytosol] + 0.34 cholesterol-ester pool [cytosol] + 0.005 fatty acid-LD-TG1 pool [cytosol] + 0.0008 O-1-alk-1-enyl-2-acyl-sn-glycero-3-phosphoethanolamine [cytosol] + 0.0092 PC-LD pool [cytosol] + 0.0034 PE-LD pool [cytosol] + 0.0016 PI pool [cytosol] + 0.0002 PS-LD pool [cytosol] + 0.0004 SM pool [cytosol] + 0.44 TAG-LD pool [cytosol] | several | - | PPP1CA | -
prot_P62140_exchange | → prot_P62140 | extracellular | - | PPP1CB | -
HMR_0032No7: (No7) | 1.63399e-06 prot_P62140 [extracellular] + pmet_HMR_0032 [cytosol] → 0.19 1,2-diacylglycerol-LD-TAG pool [cytosol] + 0.0014 1-acyl-PE pool [cytosol] + 0.0024 1-radyl-2-acyl-sn-glycero-3-phosphocholine [cytosol] + 0.0006 2-lysolecithin pool [cytosol] + 0.005 cholesterol [cytosol] + 0.34 cholesterol-ester pool [cytosol] + 0.005 fatty acid-LD-TG1 pool [cytosol] + 0.0008 O-1-alk-1-enyl-2-acyl-sn-glycero-3-phosphoethanolamine [cytosol] + 0.0092 PC-LD pool [cytosol] + 0.0034 PE-LD pool [cytosol] + 0.0016 PI pool [cytosol] + 0.0002 PS-LD pool [cytosol] + 0.0004 SM pool [cytosol] + 0.44 TAG-LD pool [cytosol] | several | - | PPP1CB | -
prot_P62714_exchange | → prot_P62714 | extracellular | - | PPP2CB | -
prot_P63098_exchange | → prot_P63098 | extracellular | - | PPP3R1 | -
prot_P63151_exchange | → prot_P63151 | extracellular | - | PPP2R2A | -
prot_P67775_exchange | → prot_P67775 | extracellular | - | PPP2CA | -
prot_P67812_exchange | → prot_P67812 | extracellular | - | SEC11A | -
prot_P67870_exchange | → prot_P67870 | extracellular | - | CSNK2B | -
prot_P68104_exchange | → prot_P68104 | extracellular | - | EEF1A1 | -
HMR_4136No8: (No8) | pmet_HMR_4136 + 0.00015873 prot_P68104 → GDP + Pi | extracellular | - | EEF1A1 | -
prot_P68400_exchange | → prot_P68400 | extracellular | - | CSNK2A1 | -
prot_P68402_exchange | → prot_P68402 | extracellular | - | PAFAH1B2 | -
prot_P78329_exchange | → prot_P78329 | extracellular | - | CYP4F2 | -
prot_P78330_exchange | → prot_P78330 | extracellular | - | PSPH | -
prot_P78356_exchange | → prot_P78356 | extracellular | - | PIP4K2B | -
prot_P78362_exchange | → prot_P78362 | extracellular | - | SRPK2 | -
prot_P78368_exchange | → prot_P78368 | extracellular | - | CSNK1G2 | -
prot_P78417_exchange | → prot_P78417 | extracellular | - | GSTO1 | -
prot_P78527_exchange | → prot_P78527 | extracellular | - | PRKDC | -